Cysteine and methionine metabolism - Bifidobacterium animalis RH
KEGG pathway banm00270
Organism: Bifidobacterium animalis RH (Prokaryotes > Bacteria > Actinomycetota > Bifidobacterium)
Projected from a reference pathway through KEGG orthologs, so not all of it need apply to this organism.
Class: Metabolism > Amino acid metabolism

Cysteine and methionine are sulfur-containing amino acids. Cysteine is synthesized from serine through different pathways in different organism groups. In bacteria and plants, cysteine is converted from serine (via acetylserine) by transfer of hydrogen sulfide. In animals, methionine-derived homocysteine is used as sulfur source and its condensation product with serine (cystathionine) is converted to cysteine. Cysteine is metabolized to pyruvate in multiple routes. Methionine is an essential amino acid, which animals cannot synthesize. In bacteria and plants, methionine is synthesized from aspartate. S-Adenosylmethionine (SAM), synthesized from methionine and ATP, is a methyl group donor in many important transfer reactions including DNA methylation for regulation of gene expression. SAM may also be used to regenerate methionine in the methionine salvage pathway.

## Methionine biosynthesis, aspartate => homoserine => methionine (module M00017, complete in this genome)
1. L-Aspartate => 4-Phospho-L-aspartate. ATP + L-Aspartate <=> ADP + 4-Phospho-L-aspartate (R00480, EC 2.7.2.4). Catalysed by aspartate kinase: EN10_01090.
2. 4-Phospho-L-aspartate => L-Aspartate 4-semialdehyde. L-Aspartate 4-semialdehyde + Orthophosphate + NADP+ <=> 4-Phospho-L-aspartate + NADPH + H+ (R02291, EC 1.2.1.11). Catalysed by aspartate-semialdehyde dehydrogenase: EN10_01100.
3. L-Aspartate 4-semialdehyde <=> L-Homoserine. L-Homoserine + NAD+ <=> L-Aspartate 4-semialdehyde + NADH + H+ (R01773, EC 1.1.1.3). Catalysed by homoserine dehydrogenase: EN10_07160. Alternatively: L-Homoserine + NADP+ <=> L-Aspartate 4-semialdehyde + NADPH + H+ (R01775, EC 1.1.1.3). Catalysed by homoserine dehydrogenase: EN10_07160.
4. L-Homoserine <=> O-Succinyl-L-homoserine. Succinyl-CoA + L-Homoserine <=> CoA + O-Succinyl-L-homoserine (R01777, EC 2.3.1.46). Catalysed by homoserine O-succinyltransferase/O-acetyltransferase: EN10_07265.
5. O-Succinyl-L-homoserine => L-Cystathionine. O-Succinyl-L-homoserine + L-Cysteine <=> L-Cystathionine + Succinate (R03260, EC 2.5.1.48). Catalysed by cystathionine gamma-synthase: EN10_02865.
6. From the product of step 3: L-Homoserine => O-Phospho-L-homoserine. ATP + L-Homoserine <=> ADP + O-Phospho-L-homoserine (R01771, EC 2.7.1.39). Catalysed by homoserine kinase: EN10_07155.
7. O-Phospho-L-homoserine => L-Cystathionine. Reaction R13363. No gene is listed for this step.
8. L-Cystathionine => L-Homocysteine. L-Cystathionine + H2O <=> L-Homocysteine + Ammonia + Pyruvate (R01286, EC 4.4.1.13). Catalysed by cysteine-S-conjugate beta-lyase: EN10_02200; cysteine-S-conjugate beta-lyase: EN10_04825, EN10_05435.
9. L-Homocysteine => L-Methionine. 5-Methyltetrahydropteroyltri-L-glutamate + L-Homocysteine <=> Tetrahydropteroyltri-L-glutamate + L-Methionine (R04405, EC 2.1.1.14). Catalysed by 5-methyltetrahydropteroyltriglutamate--homocysteine methyltransferase: EN10_04485.

## Methionine degradation (module M00035, partly present)
1. L-Methionine => S-Adenosyl-L-methionine. Orthophosphate + Diphosphate + S-Adenosyl-L-methionine <=> ATP + L-Methionine + H2O (R00177, EC 2.5.1.6). Catalysed by S-adenosylmethionine synthetase: EN10_03215.
2. S-Adenosyl-L-methionine => S-Adenosyl-L-homocysteine. S-Adenosyl-L-methionine + DNA cytosine <=> S-Adenosyl-L-homocysteine + 5-Methylcytosine in DNA (R04858, EC 2.1.1.37). Catalysed by DNA (cytosine-5)-methyltransferase 1: EN10_00170.
3. S-Adenosyl-L-homocysteine => L-Homocysteine. Reaction R00192. No gene is listed for this step.
4. L-Serine + L-Homocysteine => L-Cystathionine. L-Serine + L-Homocysteine <=> L-Cystathionine + H2O (R01290, EC 4.2.1.22). Catalysed by cystathionine beta-synthase: EN10_02870.

## Cysteine biosynthesis, methionine => cysteine (module M00609, partly present)
1. L-Methionine => S-Adenosyl-L-methionine. Reaction R00177 (EN10_03215), as in step 1 of module M00035.
2. S-Adenosyl-L-methionine => S-Adenosyl-L-homocysteine. Reaction R10404. No gene is listed for this step.
3. S-Adenosyl-L-homocysteine => S-Ribosyl-L-homocysteine. S-Adenosyl-L-homocysteine + H2O <=> S-Ribosyl-L-homocysteine + Adenine (R00194, EC 3.2.2.9). Catalysed by adenosylhomocysteine nucleosidase: EN10_01725.
4. S-Ribosyl-L-homocysteine => L-Homocysteine. S-Ribosyl-L-homocysteine <=> (S)-4,5-Dihydroxypentane-2,3-dione + L-Homocysteine (R01291, EC 4.4.1.21). Catalysed by S-ribosylhomocysteine lyase: EN10_02970.
5. L-Homocysteine => L-Cystathionine. Reaction R10305. No gene is listed for this step.
6. L-Cystathionine <=> L-Cysteine. Reaction R01001. No gene is listed for this step.

## Further reactions
* 5'-Methylthioadenosine => 5-Methylthio-D-ribose. 5'-Methylthioadenosine + H2O <=> Adenine + 5-Methylthio-D-ribose (R01401, EC 3.2.2.9). Catalysed by adenosylhomocysteine nucleosidase: EN10_01725.
* 5'-Methylthioadenosine => S-Methyl-5-thio-D-ribose 1-phosphate. 5'-Methylthioadenosine + Orthophosphate <=> Adenine + S-Methyl-5-thio-D-ribose 1-phosphate (R01402, EC 2.4.2.28). Catalysed by purine-nucleoside/S-methyl-5'-thioadenosine phosphorylase / adenosine deaminase: EN10_01685.
* 4-Methylthio-2-oxobutanoic acid <=> L-Methionine. L-Glutamine + 4-Methylthio-2-oxobutanoic acid <=> 2-Oxoglutaramate + L-Methionine (R12507, EC 2.6.1.117). Catalysed by L-glutamine---4-(methylsulfanyl)-2-oxobutanoate aminotransferase: EN10_06450.
* Methanethiol => L-Methionine. O-Acetyl-L-homoserine + Methanethiol <=> L-Methionine + Acetate (R00651, EC 2.5.1.49). Catalysed by O-acetylhomoserine (thiol)-lyase: EN10_02205, EN10_02575, EN10_05385.
* L-Homoserine => O-Acetyl-L-homoserine. Acetyl-CoA + L-Homoserine <=> CoA + O-Acetyl-L-homoserine (R01776, EC 2.3.1.31). Catalysed by homoserine O-succinyltransferase/O-acetyltransferase: EN10_07265.
* O-Acetyl-L-homoserine => L-Homocysteine. O-Acetyl-L-homoserine + Hydrogen sulfide <=> L-Homocysteine + Acetate (R01287, EC 2.5.1.49). Catalysed by O-acetylhomoserine (thiol)-lyase: EN10_02205, EN10_02575, EN10_05385.
* O-Acetyl-L-homoserine => L-Homocysteine. O-Acetyl-L-homoserine + Thiosulfate + Thioredoxin + H+ <=> L-Homocysteine + Sulfite + Thioredoxin disulfide + Acetate (R02026). Catalysed by cystathionine gamma-synthase: EN10_02865; O-acetylhomoserine (thiol)-lyase: EN10_02205, EN10_02575, EN10_05385.
* O-Acetyl-L-homoserine => L-Cystathionine. O-Acetyl-L-homoserine + L-Cysteine <=> L-Cystathionine + Acetate (R03217, EC 2.5.1.48). Catalysed by cystathionine gamma-synthase: EN10_02865.
* O-Succinyl-L-homoserine => 2-Oxobutanoate. O-Succinyl-L-homoserine + H2O <=> 2-Oxobutanoate + Succinate + Ammonia (R00999, EC 2.5.1.48). Catalysed by cystathionine gamma-synthase: EN10_02865.
* 2-Oxobutanoate <=> (S)-2-Aminobutanoate. (S)-2-Aminobutanoate + 2-Oxoglutarate <=> 2-Oxobutanoate + L-Glutamate (R10991, EC 2.6.1.42). Catalysed by branched-chain amino acid aminotransferase: EN10_04550.
* (S)-2-Aminobutanoate => gamma-L-Glutamyl-L-2-aminobutyrate. ATP + L-Glutamate + (S)-2-Aminobutanoate <=> ADP + Orthophosphate + gamma-L-Glutamyl-L-2-aminobutyrate (R10993, EC 6.3.2.2). Catalysed by glutamate---cysteine ligase: EN10_06630.
* O-Succinyl-L-homoserine => L-Homocysteine. O-Succinyl-L-homoserine + Hydrogen sulfide <=> L-Homocysteine + Succinate (R01288, EC 2.5.1.48). Catalysed by cystathionine gamma-synthase: EN10_02865.
* L-Cysteine <=> Pyruvate. L-Cysteine + H2O <=> Hydrogen sulfide + Pyruvate + Ammonia (R00782, EC 4.4.1.13). Catalysed by cysteine-S-conjugate beta-lyase: EN10_02200; cysteine-S-conjugate beta-lyase: EN10_04825, EN10_05435.
* 3-Sulfino-L-alanine => 3-Sulfinylpyruvate. 3-Sulfino-L-alanine + 2-Oxoglutarate <=> 3-Sulfinylpyruvate + L-Glutamate (R02619, EC 2.6.1.1). Catalysed by aspartate aminotransferase: EN10_01555; aspartate aminotransferase: EN10_01300.
* Mercaptopyruvate => 3-Mercaptolactate. 3-Mercaptolactate + NAD+ <=> Mercaptopyruvate + NADH + H+ (R03104, EC 1.1.1.27). Catalysed by L-lactate dehydrogenase: EN10_01630, EN10_06165.
* L-Cysteine <=> Mercaptopyruvate. L-Cysteine + 2-Oxoglutarate <=> Mercaptopyruvate + Glutamate (R00896, EC 2.6.1.1). Catalysed by aspartate aminotransferase: EN10_01555; aspartate aminotransferase: EN10_01300.
* L-Cysteate <=> 3-Sulfopyruvate. L-Cysteate + 2-Oxoglutarate <=> 3-Sulfopyruvate + L-Glutamate (R02433, EC 2.6.1.1). Catalysed by aspartate aminotransferase: EN10_01555; aspartate aminotransferase: EN10_01300.
* L-Cystine => Thiocysteine. L-Cystine + H2O <=> Pyruvate + Ammonia + Thiocysteine (R02408, EC 4.4.1.13). Catalysed by cysteine-S-conjugate beta-lyase: EN10_02200; cysteine-S-conjugate beta-lyase: EN10_04825, EN10_05435.
* L-Serine => Dehydroalanine. L-Serine <=> Dehydroalanine + H2O (R00590, EC 4.3.1.17). Catalysed by L-serine dehydratase: EN10_05125.
* O-Phospho-L-serine <=> 3-Phosphonooxypyruvate. O-Phospho-L-serine + 2-Oxoglutarate <=> 3-Phosphonooxypyruvate + L-Glutamate (R04173, EC 2.6.1.52). Catalysed by phosphoserine aminotransferase: EN10_02300.
* 3-Phosphonooxypyruvate <=> 3-Phospho-D-glycerate. 3-Phospho-D-glycerate + NAD+ <=> 3-Phosphonooxypyruvate + NADH + H+ (R01513, EC 1.1.1.95). Catalysed by D-3-phosphoglycerate dehydrogenase / 2-oxoglutarate reductase: EN10_06140.

## Modules complete in this genome
* Methionine biosynthesis, aspartate => homoserine => methionine (M00017)
